Model Exported from COBRA Toolbox (emilpaulitz/PCM): HCN detoxification
Organism: an organism or community that the file does not name
3 reactions.

1. L-cysteine hydrogen-sulfide-lyase (adding HCN), EC 4.4.1.9
   Cysteine + Hydrogen cyanide <-> H+, proton + Hydrosulfide + 3-Cyano-L-alanine  (chloroplast)
   Note: Evidence and GPR from Uniprot or BRENDA

2. L-asparagine hydro-lyase (3-cyanoalanine-forming), EC 3.5.5.4, 4.2.1.65
   H2O, water + 3-Cyano-L-alanine -> L-Asparagine  (chloroplast)
   Note: Evidence and GPR from Uniprot or BRENDA

Boundary reactions, chloroplast, leaves the system: Hydrogen cyanide.